Pathway: Inositol phosphate metabolism - Burkholderia mallei NCTC 10229
KEGG pathway bml00562
Organism: Burkholderia mallei NCTC 10229 (Prokaryotes > Bacteria > Betaproteobacteria > Burkholderia)
Genes are placed on KEGG's reference pathway by orthology. The organism may not use every step.
Class: Metabolism > Carbohydrate metabolism

Reactions
  1D-myo-Inositol 3-phosphate => myo-Inositol. 1D-myo-Inositol 3-phosphate + H2O <=> myo-Inositol + Orthophosphate (R01187, EC 3.1.3.25). Catalysed by myo-inositol-1(or 4)-monophosphatase: suhB (BMA10229_A3149).
  1-Phosphatidyl-D-myo-inositol => Inositol 1-phosphate. 1-Phosphatidyl-D-myo-inositol + H2O <=> Inositol 1-phosphate + 1,2-Diacyl-sn-glycerol (R03332, EC 3.1.4.3). Catalysed by phospholipase C: BMA10229_A2858, BMA10229_0230, BMA10229_A0140, BMA10229_0856, BMA10229_1519.
  Inositol 1-phosphate => myo-Inositol. Inositol 1-phosphate + H2O <=> myo-Inositol + Orthophosphate (R01185, EC 3.1.3.25). Catalysed by myo-inositol-1(or 4)-monophosphatase: suhB.
  myo-Inositol <=> 2,4,6/3,5-Pentahydroxycyclohexanone. myo-Inositol + NAD+ <=> 2,4,6/3,5-Pentahydroxycyclohexanone + NADH + H+ (R01183, EC 1.1.1.18). Catalysed by myo-inositol 2-dehydrogenase / D-chiro-inositol 1-dehydrogenase: BMA10229_A0430, BMA10229_A0431.
  2,4,6/3,5-Pentahydroxycyclohexanone <=> 3D-3,5/4-Trihydroxycyclohexane-1,2-dione. 2,4,6/3,5-Pentahydroxycyclohexanone <=> 3D-3,5/4-Trihydroxycyclohexane-1,2-dione + H2O (R02782, EC 4.2.1.44). Catalysed by inosose dehydratase: BMA10229_A0438.
  3D-3,5/4-Trihydroxycyclohexane-1,2-dione => 5-Deoxy-D-glucuronate. 3D-3,5/4-Trihydroxycyclohexane-1,2-dione + H2O <=> 5-Deoxy-D-glucuronate (R08603, EC 3.7.1.22). Catalysed by 3D-(3,5/4)-trihydroxycyclohexane-1,2-dione acylhydrolase (decyclizing): BMA10229_A0437.
  5-Deoxy-D-glucuronate <=> 2-Deoxy-5-keto-D-gluconic acid (R08503, EC 5.3.1.30). Catalysed by 5-deoxy-glucuronate isomerase: BMA10229_A0439.
  2-Deoxy-5-keto-D-gluconic acid => 2-Deoxy-5-keto-D-gluconic acid 6-phosphate. 2-Deoxy-5-keto-D-gluconic acid + ATP <=> 2-Deoxy-5-keto-D-gluconic acid 6-phosphate + ADP (R05661, EC 2.7.1.92). Catalysed by 5-dehydro-2-deoxygluconokinase: BMA10229_A0436.
  3-Oxopropanoate => Acetyl-CoA. 3-Oxopropanoate + CoA + NAD+ <=> Acetyl-CoA + CO2 + NADH + H+ (R00705, EC 1.2.1.18, 1.2.1.27). Catalysed by malonate-semialdehyde dehydrogenase (acetylating) / methylmalonate-semialdehyde dehydrogenase: mmsA_2 (BMA10229_0157), mmsA_1 (BMA10229_A1611).
  3-Oxopropanoate => Acetyl-CoA. 3-Oxopropanoate + CoA + NADP+ <=> Acetyl-CoA + CO2 + NADPH + H+ (R00706, EC 1.2.1.18). Catalysed by malonate-semialdehyde dehydrogenase (acetylating) / methylmalonate-semialdehyde dehydrogenase: mmsA_2, mmsA_1.
  Glycerone phosphate => D-Glyceraldehyde 3-phosphate. D-Glyceraldehyde 3-phosphate <=> Glycerone phosphate (R01015, EC 5.3.1.1). Catalysed by triosephosphate isomerase (TIM): tpiA (BMA10229_A0740).
  myo-Inositol 4-phosphate => myo-Inositol. myo-Inositol 4-phosphate + H2O <=> myo-Inositol + Orthophosphate (R01186, EC 3.1.3.25). Catalysed by myo-inositol-1(or 4)-monophosphatase: suhB.
  1D-chiro-Inositol <=> 1-Keto-D-chiro-inositol. 1D-chiro-Inositol + NAD+ <=> 1-Keto-D-chiro-inositol + NADH + H+ (R09951, EC 1.1.1.369). Catalysed by myo-inositol 2-dehydrogenase / D-chiro-inositol 1-dehydrogenase: BMA10229_A0430, BMA10229_A0431.
